Pathway: Citrate cycle (TCA cycle) - Escherichia coli K-12 MG1655
KEGG pathway eco00020
Organism: Escherichia coli K-12 MG1655 (Prokaryotes > Bacteria > Enterobacteria > Escherichia)
Class: Metabolism > Carbohydrate metabolism

The citrate cycle (TCA cycle, Krebs cycle) is an important aerobic pathway for the final steps of the oxidation of carbohydrates and fatty acids. The cycle starts with acetyl-CoA, the activated form of acetate, derived from glycolysis and pyruvate oxidation for carbohydrates and from beta oxidation of fatty acids. The two-carbon acetyl group in acetyl-CoA is transferred to the four-carbon compound of oxaloacetate to form the six-carbon compound of citrate. In a series of reactions two carbons in citrate are oxidized to CO2 and the reaction pathway supplies NADH for use in the oxidative phosphorylation and other metabolic processes. The pathway also supplies important precursor metabolites including 2-oxoglutarate. At the end of the cycle the remaining four-carbon part is transformed back to oxaloacetate. According to the genome sequence data, many organisms seem to lack genes for the full cycle, but contain genes for specific segments.

[Citrate cycle (TCA cycle, Krebs cycle) (module M00009, complete in this genome)]
Step 1: Acetyl-CoA + Oxaloacetate <=> Citrate. Citrate + CoA <=> Acetyl-CoA + H2O + Oxaloacetate (R00351, EC 2.3.3.1, 2.3.3.5). Catalysed by citrate synthase: gltA (b0720); 2-methylcitrate synthase: prpC (b0333).
Step 2: Citrate <=> Isocitrate. Citrate <=> cis-Aconitate + H2O (R01325, EC 4.2.1.3). Catalysed by aconitate hydratase 2 / 2-methylisocitrate dehydratase: acnB (b0118); aconitate hydratase A / 2-methylisocitrate dehydratase: acnA (b1276). Then: Isocitrate <=> cis-Aconitate + H2O (R01900, EC 4.2.1.3). Catalysed by aconitate hydratase 2 / 2-methylisocitrate dehydratase: acnB; aconitate hydratase A / 2-methylisocitrate dehydratase: acnA. Alternatively: Citrate <=> Isocitrate (R01324, EC 4.2.1.3). Catalysed by aconitate hydratase 2 / 2-methylisocitrate dehydratase: acnB; aconitate hydratase A / 2-methylisocitrate dehydratase: acnA.
Step 3: Isocitrate => 2-Oxoglutarate. Isocitrate + NADP+ <=> Oxalosuccinate + NADPH + H+ (R01899, EC 1.1.1.42). Catalysed by isocitrate dehydrogenase: icd (b1136). Then: Oxalosuccinate <=> 2-Oxoglutarate + CO2 (R00268, EC 1.1.1.42). Catalysed by isocitrate dehydrogenase: icd. Alternatively: Isocitrate + NADP+ <=> 2-Oxoglutarate + CO2 + NADPH + H+ (R00267, EC 1.1.1.42). Catalysed by isocitrate dehydrogenase: icd.
Step 4: 2-Oxoglutarate + Enzyme N6-(lipoyl)lysine => [Dihydrolipoyllysine-residue succinyltransferase] S-succinyldihydrolipoyllysine. 2-Oxoglutarate + Thiamin diphosphate <=> 3-Carboxy-1-hydroxypropyl-ThPP + CO2 (R00621, EC 1.2.4.2). Catalysed by 2-oxoglutarate dehydrogenase E1 component: sucA (b0726). Then: 3-Carboxy-1-hydroxypropyl-ThPP + Enzyme N6-(lipoyl)lysine <=> [Dihydrolipoyllysine-residue succinyltransferase] S-succinyldihydrolipoyllysine + Thiamin diphosphate (R03316, EC 1.2.4.2). Catalysed by 2-oxoglutarate dehydrogenase E1 component: sucA. Alternatively: 2-Oxoglutarate + Enzyme N6-(lipoyl)lysine <=> [Dihydrolipoyllysine-residue succinyltransferase] S-succinyldihydrolipoyllysine + CO2 (R01700, EC 1.2.4.2). Catalysed by 2-oxoglutarate dehydrogenase E1 component: sucA.
Step 5: [Dihydrolipoyllysine-residue succinyltransferase] S-succinyldihydrolipoyllysine <=> Succinyl-CoA + Enzyme N6-(dihydrolipoyl)lysine. Succinyl-CoA + Enzyme N6-(dihydrolipoyl)lysine <=> CoA + [Dihydrolipoyllysine-residue succinyltransferase] S-succinyldihydrolipoyllysine (R02570, EC 2.3.1.61). Catalysed by 2-oxoglutarate dehydrogenase E2 component (dihydrolipoamide succinyltransferase): sucB (b0727).
Step 6: Enzyme N6-(dihydrolipoyl)lysine <=> Enzyme N6-(lipoyl)lysine. Enzyme N6-(dihydrolipoyl)lysine + NAD+ <=> Enzyme N6-(lipoyl)lysine + NADH + H+ (R07618, EC 1.8.1.4). Catalysed by dihydrolipoyl dehydrogenase: lpd (b0116).
Step 7: Succinyl-CoA <=> Succinate. ATP + Succinate + CoA <=> ADP + Orthophosphate + Succinyl-CoA (R00405, EC 6.2.1.5). Catalysed by succinyl-CoA synthetase alpha subunit: sucD (b0729); succinyl-CoA synthetase beta subunit: sucC (b0728).
Step 8: Succinate <=> Fumarate. Quinone + Succinate <=> Hydroquinone + Fumarate (R02164, EC 1.3.5.1). Catalysed by succinate dehydrogenase flavoprotein subunit: sdhA (b0723); succinate dehydrogenase iron-sulfur subunit: sdhB (b0724); succinate dehydrogenase cytochrome b subunit: sdhC (b0721); succinate dehydrogenase membrane anchor subunit: sdhD (b0722); succinate dehydrogenase flavoprotein subunit: frdA (b4154); succinate dehydrogenase iron-sulfur subunit: frdB (b4153); succinate dehydrogenase subunit C: frdC (b4152); succinate dehydrogenase subunit D: frdD (b4151).
Step 9: Fumarate <=> (S)-Malate. (S)-Malate <=> Fumarate + H2O (R01082, EC 4.2.1.2). Catalysed by fumarate hydratase D: fumD (b1675); fumarate hydratase, class I: fumA (b1612), fumB (b4122); fumarate hydratase, class II: fumC (b1611); fumarate hydratase E: fumE (b2929).
Step 10: (S)-Malate => Oxaloacetate. (S)-Malate + NAD+ <=> Oxaloacetate + NADH + H+ (R00342, EC 1.1.1.37). Catalysed by malate dehydrogenase: mdh (b3236). Alternatively: (S)-Malate + Quinone <=> Oxaloacetate + Hydroquinone (R00361, EC 1.1.5.4). Catalysed by malate dehydrogenase (quinone): mqo (b2210).

[Pyruvate oxidation, pyruvate => acetyl-CoA (module M00307, complete in this genome)]
Step 1: Pyruvate + Thiamin diphosphate => 2-(alpha-Hydroxyethyl)thiamine diphosphate. Pyruvate + Thiamin diphosphate <=> 2-(alpha-Hydroxyethyl)thiamine diphosphate + CO2 (R00014, EC 1.2.4.1). Catalysed by pyruvate dehydrogenase E1 component: aceE (b0114).
Step 2: 2-(alpha-Hydroxyethyl)thiamine diphosphate + Enzyme N6-(lipoyl)lysine <=> [Dihydrolipoyllysine-residue acetyltransferase] S-acetyldihydrolipoyllysine + Thiamin diphosphate (R03270, EC 1.2.4.1). Catalysed by pyruvate dehydrogenase E1 component: aceE.
Step 3: [Dihydrolipoyllysine-residue acetyltransferase] S-acetyldihydrolipoyllysine <=> Acetyl-CoA + Enzyme N6-(dihydrolipoyl)lysine. Acetyl-CoA + Enzyme N6-(dihydrolipoyl)lysine <=> CoA + [Dihydrolipoyllysine-residue acetyltransferase] S-acetyldihydrolipoyllysine (R02569, EC 2.3.1.12). Catalysed by pyruvate dehydrogenase E2 component (dihydrolipoyllysine-residue acetyltransferase): aceF (b0115).
- Alternative to steps 1-3: Pyruvate => Acetyl-CoA. Pyruvate + CoA + NAD+ <=> Acetyl-CoA + CO2 + NADH + H+ (R00209, EC 1.2.1.104). Catalysed by pyruvate dehydrogenase E1 component: aceE; dihydrolipoyl dehydrogenase: lpd; pyruvate dehydrogenase E2 component (dihydrolipoyllysine-residue acetyltransferase): aceF. Alternatively: 2 Reduced ferredoxin + Acetyl-CoA + CO2 + 2 H+ <=> 2 Oxidized ferredoxin + Pyruvate + CoA (R01196, EC 1.2.7.1). Catalysed by pyruvate-ferredoxin/flavodoxin oxidoreductase: ydbK (b1378). Alternatively: Pyruvate + CoA + Oxidized flavodoxin <=> Acetyl-CoA + CO2 + Reduced flavodoxin (R10866, EC 1.2.8.1). Catalysed by pyruvate-ferredoxin/flavodoxin oxidoreductase: ydbK.
Step 4: Enzyme N6-(dihydrolipoyl)lysine <=> Enzyme N6-(lipoyl)lysine. Reaction R07618 (lpd), as in step 6 of module M00009.

[Further reactions]
- Oxaloacetate => Phosphoenolpyruvate. ATP + Oxaloacetate <=> ADP + Phosphoenolpyruvate + CO2 (R00341, EC 4.1.1.49). Catalysed by phosphoenolpyruvate carboxykinase (ATP): pck (b3403).

[Compounds on the reference map, across all species]
Pyruvate; Acetyl-CoA; 2-Oxoglutarate; Oxaloacetate; Succinate; Thiamin diphosphate; Phosphoenolpyruvate; Succinyl-CoA; Fumarate; (S)-Malate; Citrate; Isocitrate; cis-Aconitate; 2-(alpha-Hydroxyethyl)thiamine diphosphate; Oxalosuccinate; 3-Carboxy-1-hydroxypropyl-ThPP; Enzyme N6-(lipoyl)lysine; Enzyme N6-(dihydrolipoyl)lysine; [Dihydrolipoyllysine-residue succinyltransferase] S-succinyldihydrolipoyllysine; [Dihydrolipoyllysine-residue acetyltransferase] S-acetyldihydrolipoyllysine

[Modules complete in this genome]
- Citrate cycle, first carbon oxidation, oxaloacetate => 2-oxoglutarate (M00010)
- Citrate cycle, second carbon oxidation, 2-oxoglutarate => oxaloacetate (M00011)
- Gluconeogenesis, oxaloacetate => fructose-6P (M00003)
- Citrate cycle (TCA cycle, Krebs cycle) (M00009)
- Pyruvate oxidation, pyruvate => acetyl-CoA (M00307)
- Methylcitrate cycle (M00982)

[Related pathways]
- Glycolysis / Gluconeogenesis; Ascorbate and aldarate metabolism; Fatty acid biosynthesis; Fatty acid degradation; Oxidative phosphorylation; Arginine biosynthesis; Alanine, aspartate and glutamate metabolism; Valine, leucine and isoleucine degradation; Tyrosine metabolism; D-Amino acid metabolism; Glyoxylate and dicarboxylate metabolism

[References]
- Nishizuka Y (ed). [Metabolic Maps] (In Japanese) Tokyo Kagaku Dojin (1980)
- Nishizuka Y et al. [Cellular Functions and Metabolic Maps] (In Japanese) Tokyo Kagaku Dojin (1997)
- Michal G. Biochemical Pathways Wiley (1999)
